AGORA2 Rhizobium leguminosarum bv viciae WSM1481: Nucleotide interconversion
Organism: Rhizobium leguminosarum bv viciae WSM1481
58 reactions and 82 genes.

reaction | equation | compartment | EC | gene rule | PMID
23PDE2: 2,3-Cyclic UMP 3-nucleotidohydrolase | 2,3-cyclic UMP(1-) + Water → 3-UMP(2-) + proton | cytosol | 3.1.4.16 | RLEG19_RS0124415 | -
23PDE4: 2,3-Cyclic CMP 3-nucleotidohydrolase | 2,3-Cyclic CMP + Water → 3-cmp + proton | cytosol | 3.1.4.16 | RLEG19_RS0124415 | -
23PDE7: 2,3-Cyclic AMP 3-nucleotidohydrolase | 2,3-Cyclic AMP + Water → 3-AMP(2-) + proton | cytosol | 3.1.4.16 | RLEG19_RS0124415 | -
23PDE9: 2,3-Cyclic GMP 3-nucleotidohydrolase | 2,3-Cyclic GMP + Water → 3-GMP + proton | cytosol | 3.1.4.16 | RLEG19_RS0124415 | -
ADK1: Adenylate Kinase | AMP + ATP ⇌ 2 ADP | cytosol | 2.7.4.3 | RLEG19_RS0123725 | -
ADNCYC: Adenylate Cyclase | ATP → 3,5-cyclic AMP(1-) + Diphosphate | cytosol | 4.6.1.1 | (RLEG19_RS0119205 or RLEG19_RS0116275 or RLEG19_RS0130510 or RLEG19_RS0110270 or RLEG19_RS0101715 or RLEG19_RS0130905 or RLEG19_RS0103440 or RLEG19_RS0130355 or RLEG19_RS0119995 or RLEG19_RS0121140 or RLEG19_RS0130780 or RLEG19_RS0122605 or RLEG19_RS0104680 or RLEG19_RS0135860 or RLEG19_RS0116415 or RLEG19_RS0105800 or RLEG19_RS0118900 or RLEG19_RS0133360 or RLEG19_RS0126380 or RLEG19_RS0110960 or RLEG19_RS0100385 or RLEG19_RS0101340 or RLEG19_RS0125715 or RLEG19_RS0101260 or RLEG19_RS0131455 or RLEG19_RS0110385 or RLEG19_RS0119970 or RLEG19_RS0105125 or RLEG19_RS0100670 or RLEG19_RS0103640 or RLEG19_RS0120410 or RLEG19_RS0128255 or RLEG19_RS0105215 or RLEG19_RS0104115 or RLEG19_RS0110380 or RLEG19_RS0111065 or RLEG19_RS0120440 or RLEG19_RS0104110 or RLEG19_RS0113450 or RLEG19_RS0133810) or (RLEG19_RS0111065 or RLEG19_RS0120440 or RLEG19_RS0103640 or RLEG19_RS0105215 or RLEG19_RS0128255 or RLEG19_RS0120410 or RLEG19_RS0110380 or RLEG19_RS0104115 or RLEG19_RS0133810 or RLEG19_RS0104110 or RLEG19_RS0113450 or RLEG19_RS0100385 or RLEG19_RS0101340 or RLEG19_RS0125715 or RLEG19_RS0101260 or RLEG19_RS0110960 or RLEG19_RS0133360 or RLEG19_RS0126380 or RLEG19_RS0119970 or RLEG19_RS0110385 or RLEG19_RS0105125 or RLEG19_RS0100670 or RLEG19_RS0131455 or RLEG19_RS0121140 or RLEG19_RS0130780 or RLEG19_RS0122605 or RLEG19_RS0135860 or RLEG19_RS0116415 or RLEG19_RS0104680 or RLEG19_RS0118900 or RLEG19_RS0105800 or RLEG19_RS0110270 or RLEG19_RS0119205 or RLEG19_RS0116275 or RLEG19_RS0130510 or RLEG19_RS0130905 or RLEG19_RS0103440 or RLEG19_RS0130355 or RLEG19_RS0119995 or RLEG19_RS0101715) | -
ADPRDP: ADPribose Diphosphatase | ADPribose + Water → AMP + 2 proton + alpha-D-Ribose 5-phosphate | cytosol | 3.6.1.13 | RLEG19_RS0122200 | -
ADSS: Adenylosuccinate Synthase | L-aspartate + GTP + IMP → N6-(1,2-Dicarboxyethyl)-AMP + GDP + 2 proton + hydrogenphosphate | cytosol | 6.3.4.4 | RLEG19_RS0108610 | -
AMPN: AMP nucleosidase | AMP + Water → Adenine + alpha-D-Ribose 5-phosphate | cytosol | 3.2.2.4 | RLEG19_RS0121910 | -
ADD: adenine deaminase | Adenine + Water + proton → Hypoxanthine + Ammonium | cytosol | 3.5.4.2 | RLEG19_RS0112420 or RLEG19_RS0124660 or RLEG19_RS0107335 or RLEG19_RS0109230 | -
HXAND: hypoxanthine dehydrogenase | Water + Hypoxanthine + Nicotinamide adenine dinucleotide → proton + Nicotinamide adenine dinucleotide - reduced + Xanthine | cytosol | 1.17.1.4 | RLEG19_RS0129295 or RLEG19_RS0107490 or RLEG19_RS0107485 or RLEG19_RS0107485 | -
PUNP7: Purine-Nucleoside Phosphorylase (Xanthosine) | hydrogenphosphate + xanthosine ⇌ alpha-D-Ribose 1-phosphate + Xanthine | cytosol | 2.4.2.-, 2.4.2.1 | RLEG19_RS0118945 or RLEG19_RS0114850 | -
PUNP1: Purine-Nucleoside Phosphorylase (Adenosine) | Adenosine + hydrogenphosphate ⇌ Adenine + alpha-D-Ribose 1-phosphate | cytosol | 2.4.2.1 | RLEG19_RS0114850 or RLEG19_RS0118945 | -
BPNT: 3, 5-Bisphosphate Nucleotidase | Water + adenosine 3,5-bismonophosphate(4-) → AMP + hydrogenphosphate | cytosol | 3.1.3.7, 3.1.3.97 | RLEG19_RS0108525 or RLEG19_RS0135115 | -
CYTK1: Cytidylate Kinase (CMP) | ATP + CMP ⇌ ADP + CDP | cytosol | 2.7.4.14, 2.7.4.25 | RLEG19_RS0114345 | -
NDPK3: Nucleoside-Diphosphate Kinase (ATP:CDP) | ATP + CDP ⇌ ADP + CTP | cytosol | 2.7.4.6 | RLEG19_RS0122490 | -
DCTPD2: dCTP deaminase | CTP + Water + proton → Ammonium + UTP | cytosol | 3.5.4.13 | RLEG19_RS0116760 | -
CTPS1: CTP Synthase (NH3) | ATP + Ammonium + UTP → ADP + CTP + 2 proton + hydrogenphosphate | cytosol | 6.3.4.2 | RLEG19_RS0101740 | -
NDPK2: Nucleoside-Diphosphate Kinase (ATP:UDP) | ATP + UDP ⇌ ADP + UTP | cytosol | 2.7.4.6 | RLEG19_RS0122490 | -
RNDR3: Ribonucleoside-Diphosphate Reductase (CDP) | CDP + Reduced thioredoxin → dCDP + Water + Oxidized thioredoxin | cytosol | 1.17.4.1 | RLEG19_RS0111070 and RLEG19_RS0111080 and RLEG19_RS0111075 | -
CYTK2: Cytidylate Kinase (dCMP) | ATP + dCMP ⇌ ADP + dCDP | cytosol | 2.7.4.13, 2.7.4.14, 2.7.4.25 | RLEG19_RS0114345 | -
NDPK7: Nucleoside-Diphosphate Kinase (ATP:dCDP) | ATP + dCDP ⇌ ADP + dCTP | cytosol | 2.7.4.6 | RLEG19_RS0122490 | -
DCTPD: dCTP deaminase | dCTP + Water + proton → dUTP + Ammonium | cytosol | 3.5.4.13 | RLEG19_RS0116760 | -
NDPK6: Nucleoside-Diphosphate Kinase (ATP:dUDP) | ATP + dUDP ⇌ ADP + dUTP | cytosol | 2.7.4.6 | RLEG19_RS0122490 | -
DGK1: Deoxyguanylate Kinase (dGMP:ATP) | ATP + dGMP ⇌ ADP + dGDP | cytosol | 2.7.4.12, 2.7.4.13, 2.7.4.8 | RLEG19_RS0114645 or RLEG19_RS0122385 | -
NDPK5: Nucleoside-Diphosphate Kinase (ATP:dGDP) | ATP + dGDP ⇌ ADP + dGTP | cytosol | 2.7.4.6 | RLEG19_RS0122490 | -
NTPTP1: Nucleoside triphosphate tripolyhydrolase | dGTP + Water → Deoxyguanosine + triphosphate(5-) | cytosol | 3.1.5.1 | RLEG19_RS0124810 | -
ADK2: adenylate kinase (Inorganic triphosphate) | AMP + triphosphate(5-) ⇌ ADP + Diphosphate | cytosol | 2.7.4.3 | RLEG19_RS0123725 | -
DURIK1: Deoxyuridine Kinase (ATP:Deoxyuridine) | ATP + Deoxyuridine → ADP + dUMP + proton | cytosol | 2.7.1.145, 2.7.1.21 | RLEG19_RS0107285 | -
TMDS: Thymidylate Synthase | dUMP + 5,10-Methylenetetrahydrofolate → 7,8-Dihydrofolate + dTMP | cytosol | 2.1.1.45 | RLEG19_RS0105725 | -
DTMPK: DTMP Kinase | ATP + dTMP → ADP + dTDP | cytosol | 2.7.4.12, 2.7.4.13, 2.7.4.9 | RLEG19_RS0101525 | -
NDPK4: Nucleoside-Diphosphate Kinase (ATP:dTDP) | ATP + dTDP ⇌ ADP + dTTP | cytosol | 2.7.4.6 | RLEG19_RS0122490 | -
DURIPP: Deoxyuridine Phosphorylase | Deoxyuridine + hydrogenphosphate ⇌ 2-Deoxy-D-ribose 1-phosphate + uracil | cytosol | 2.4.2.1, 2.4.2.2, 2.4.2.3, 2.4.2.4 | RLEG19_RS0118945 or RLEG19_RS0114850 | -
IMPD: IMP Dehydrogenase | Water + IMP + Nicotinamide adenine dinucleotide → proton + Nicotinamide adenine dinucleotide - reduced + Xanthosine 5-phosphate | cytosol | 1.1.1.205 | RLEG19_RS0103595 or RLEG19_RS0133705 or RLEG19_RS0118360 | -
GMPS2: GMP Synthase | ATP + L-glutamine + Water + Xanthosine 5-phosphate → AMP + L-glutamate + GMP + 2 proton + Diphosphate | cytosol | 6.3.5.2 | RLEG19_RS0115460 | -
GK1: Guanylate Kinase (GMP:ATP) | ATP + GMP ⇌ ADP + GDP | cytosol | 2.7.4.8 | RLEG19_RS0114645 or RLEG19_RS0122385 | -
GK2: guanylate kinase (GMPdATP) | dATP + GMP ⇌ dADP + GDP | cytosol | 2.7.4.8 | RLEG19_RS0122385 or RLEG19_RS0114645 | -
NDPK8: Nucleoside-Diphosphate Kinase (ATP:dADP) | ATP + dADP ⇌ ADP + dATP | cytosol | 2.7.4.6 | RLEG19_RS0122490 | -
r0345: ATP:AMP Phosphotransferase Ec:2.7.4.11 | ATP + dAMP(2-) ⇌ ADP + dADP | cytosol | 2.7.4.11 | RLEG19_RS0123725 | -
NTD9: 5-Nucleotidase (GMP) | GMP + Water → Guanosine + hydrogenphosphate | cytosol | 3.1.3.5 | RLEG19_RS0110020 | -
GNNUC: Guanosine ribohydrolase | Guanosine + Water → Guanine + D-ribose | cytosol | 3.2.2.1 | RLEG19_RS0103390 or RLEG19_RS0109225 or RLEG19_RS0115840 | -
NTD10: 5-Nucleotidase (XMP) | Water + Xanthosine 5-phosphate → hydrogenphosphate + xanthosine | cytosol | 3.1.3.5 | RLEG19_RS0110020 | -
XTSNH: Xanthosine hydrolase | Water + xanthosine → D-ribose + Xanthine | cytosol | 3.2.2.8 | RLEG19_RS0115840 or RLEG19_RS0103390 or RLEG19_RS0109225 | -
INSH: Inosine hydrolase | Water + Inosine → Hypoxanthine + D-ribose | cytosol | 3.2.2.8 | RLEG19_RS0109225 or RLEG19_RS0103390 or RLEG19_RS0115840 | -
NDPK1: Nucleoside-Diphosphate Kinase (ATP:GDP) | ATP + GDP ⇌ ADP + GTP | cytosol | 2.7.4.6 | RLEG19_RS0122490 | -
NTD6: 5-Nucleotidase (dAMP) | dAMP(2-) + Water → 2-deoxyadenosine + hydrogenphosphate | cytosol | 3.1.3.5, 3.1.3.89 | RLEG19_RS0110020 | -
DADA: Deoxyadenosine Deaminase | 2-deoxyadenosine + Water + proton → Deoxyinosine + Ammonium | cytosol | 3.5.4.4 | RLEG19_RS0114875 | -
NTD7: 5-Nucleotidase (AMP) | AMP + Water → Adenosine + hydrogenphosphate | cytosol | 3.1.3.5 | RLEG19_RS0110020 | -
NTD8: 5-Nucleotidase (dGMP) | dGMP + Water → Deoxyguanosine + hydrogenphosphate | cytosol | 3.1.3.5, 3.1.3.89 | RLEG19_RS0110020 | -
PPGPPDP: guanosine-3,5-bis(diphosphate) 3-diphosphatase | Water + Guanosine 3,5-bis(diphosphate) → GDP + Diphosphate | cytosol | 3.1.7.2 | RLEG19_RS0122075 or RLEG19_RS0127040 | -
RNDR1: Ribonucleoside-Diphosphate Reductase (ADP) | ADP + Reduced thioredoxin → dADP + Water + Oxidized thioredoxin | cytosol | 1.17.4.1 | RLEG19_RS0111070 and RLEG19_RS0111080 and RLEG19_RS0111075 | -
RNDR2: Ribonucleoside-Diphosphate Reductase (GDP) | GDP + Reduced thioredoxin → dGDP + Water + Oxidized thioredoxin | cytosol | 1.17.4.1 | RLEG19_RS0111080 and RLEG19_RS0111070 and RLEG19_RS0111075 | -
RNDR4: Ribonucleoside-Diphosphate Reductase (UDP) | Reduced thioredoxin + UDP → dUDP + Water + Oxidized thioredoxin | cytosol | 1.17.4.1 | RLEG19_RS0111075 and RLEG19_RS0111070 and RLEG19_RS0111080 | -
SADT: Sulfate Adenylyltransferase | ATP + proton + sulfate → 5-adenylyl sulfate(2-) + Diphosphate | cytosol | 2.7.7.4 | RLEG19_RS0120775 or RLEG19_RS0120770 | -
TMDK1: Thymidine Kinase (ATP:Thymidine) | ATP + Thymidine → ADP + dTMP + proton | cytosol | 2.7.1.145, 2.7.1.21 | RLEG19_RS0107285 | -
UMPK: UMP Kinase | ATP + UMP ⇌ ADP + UDP | cytosol | 2.7.4.14, 2.7.4.22, 2.7.4.4 | - | -
CYTDK3: ITPcytidine 5-phosphotransferase | Cytidine + ITP(3-) → CMP + proton + IDP(3-) | cytosol | 2.7.4.14 | RLEG19_RS0114345 | -
NDPK9: Nucleoside-Diphosphate Kinase (ATP:IDP) | ATP + IDP(3-) ⇌ ADP + ITP(3-) | cytosol | 2.7.4.6 | RLEG19_RS0122490 | -

Genes: RLEG19_RS0124415, RLEG19_RS0112420, RLEG19_RS0124660, RLEG19_RS0107335, RLEG19_RS0109230, RLEG19_RS0123725, RLEG19_RS0119205, RLEG19_RS0116275, RLEG19_RS0130510, RLEG19_RS0110270, RLEG19_RS0101715, RLEG19_RS0130905, RLEG19_RS0103440, RLEG19_RS0130355, RLEG19_RS0119995, RLEG19_RS0121140, RLEG19_RS0130780, RLEG19_RS0122605, RLEG19_RS0104680, RLEG19_RS0135860, RLEG19_RS0116415, RLEG19_RS0105800, RLEG19_RS0118900, RLEG19_RS0133360, RLEG19_RS0126380, RLEG19_RS0110960, RLEG19_RS0100385, RLEG19_RS0101340, RLEG19_RS0125715, RLEG19_RS0101260, RLEG19_RS0131455, RLEG19_RS0110385, RLEG19_RS0119970, RLEG19_RS0105125, RLEG19_RS0100670, RLEG19_RS0103640, RLEG19_RS0120410, RLEG19_RS0128255, RLEG19_RS0105215, RLEG19_RS0104115, RLEG19_RS0110380, RLEG19_RS0111065, RLEG19_RS0120440, RLEG19_RS0104110, RLEG19_RS0113450, RLEG19_RS0133810, RLEG19_RS0122200, RLEG19_RS0108610, RLEG19_RS0121910, RLEG19_RS0108525, RLEG19_RS0135115, RLEG19_RS0101740, RLEG19_RS0114345, RLEG19_RS0114875, RLEG19_RS0116760, RLEG19_RS0114645, RLEG19_RS0122385, RLEG19_RS0101525, RLEG19_RS0107285, RLEG19_RS0118945, RLEG19_RS0114850, RLEG19_RS0115460, RLEG19_RS0103390, RLEG19_RS0109225, RLEG19_RS0115840, RLEG19_RS0129295, RLEG19_RS0107490, RLEG19_RS0107485, RLEG19_RS0103595, RLEG19_RS0133705, RLEG19_RS0118360, RLEG19_RS0122490, RLEG19_RS0110020, RLEG19_RS0124810, RLEG19_RS0122075, RLEG19_RS0127040, RLEG19_RS0111070, RLEG19_RS0111080, RLEG19_RS0111075, RLEG19_RS0120775, RLEG19_RS0120770, RLEG19_RS0105725